Leptolyngbya_sp.O-77 (paromita98/RECONSTRUCTION-OF-GENOME-SCALE-METABOLIC-MODEL): fluoroacetate and fluorothreonine biosynthesis
Organism: an organism or community that the file does not name
12 reactions and 3 genes.

- Phosphate + Adenosine <=> Adenine + Ribose 1-phosphate in the cytosol. Adenosine:phosphate alpha-D-ribosyltransferase (EC 2.4.2.1), encoded by NZ_AP017367_1_1898637_1899503. KEGG R01561; MetaNetX MNXR103343.
- Phosphate + Deoxyadenosine <=> Adenine + deoxyribose-1-phosphate in the cytosol. Deoxyadenosine:orthophosphate ribosyltransferase (EC 2.4.2.1), encoded by NZ_AP017367_1_1898637_1899503. KEGG R02557; MetaNetX MNXR103344.
- Phosphate + Deoxyguanosine <=> Guanine + deoxyribose-1-phosphate in the cytosol. Deoxyguanosine:orthophosphate ribosyltransferase (EC 2.4.2.1), encoded by NZ_AP017367_1_1898637_1899503. KEGG R01969; MetaNetX MNXR103346.
- Phosphate + Guanosine <=> Ribose 1-phosphate + Guanine in the cytosol. guanosine:phosphate alpha-D-ribosyltransferase (EC 2.4.2.1), encoded by NZ_AP017367_1_1898637_1899503. KEGG R02147; MetaNetX MNXR103345.
- Phosphate + Inosine <=> Ribose 1-phosphate + HYXN in the cytosol. inosine:phosphate alpha-D-ribosyltransferase (EC 2.4.2.1), encoded by NZ_AP017367_1_1898637_1899503. KEGG R01863; MetaNetX MNXR103347.
- Phosphate + Deoxyinosine <=> HYXN + deoxyribose-1-phosphate in the cytosol. Deoxyinosine:orthophosphate ribosyltransferase (EC 2.4.2.1), encoded by NZ_AP017367_1_1898637_1899503. KEGG R02748; MetaNetX MNXR103348.
- Phosphate + Deoxyuridine <=> Uracil + deoxyribose-1-phosphate in the cytosol. deoxyuridine:orthophosphate 2-deoxy-D-ribosyltransferase (EC 2.4.2.1), encoded by NZ_AP017367_1_1898637_1899503. KEGG R02484; MetaNetX MNXR97818.
- Phosphate + Nebularine <=> Ribose 1-phosphate + Purine in the cytosol. purine-nucleoside:phosphate ribosyltransferase (EC 2.4.2.1), encoded by NZ_AP017367_1_1898637_1899503. KEGG R08368; MetaNetX MNXR103350.
- Phosphate + N-Ribosylnicotinamide => H+ + Ribose 1-phosphate + Nicotinamide in the cytosol. N-Ribosylnicotinamide:orthophosphate ribosyltransferase (EC 2.4.2.1), encoded by NZ_AP017367_1_1898637_1899503. KEGG R02294; MetaNetX MNXR103048.
- Phosphate + Nicotinate D-ribonucleoside => H+ + Ribose 1-phosphate + Niacin in the cytosol. Nicotinate D-ribonucleoside:orthophosphate ribosyltransferase (EC 2.4.2.1), encoded by NZ_AP017367_1_1898637_1899503. KEGG R02295; MetaNetX MNXR102011.
- Phosphate + Xanthosine => Ribose 1-phosphate + XAN in the cytosol. Xanthosine:orthophosphate ribosyltransferase (EC 2.4.2.1), encoded by NZ_AP017367_1_1898637_1899503. KEGG R02297; MetaNetX MNXR103349.
- H2O + NAD + Fluoroacetaldehyde <=> 2 H+ + NADH + HFA in the cytosol. fluoroacetaldehyde:NAD+ oxidoreductase (EC 1.2.1.69), encoded by NZ_AP017367_1_3377045_3378466 or NZ_AP017367_1_834814_833429. KEGG R07156; MetaNetX MNXR110855.